"Branch-chain amino acids metabolism, Valine, leucine and isoleucine metabolism" in an organism or community that the file does not name
Subsystem of iPfu, Genome-scale metabolic model of Pyrococcus furiosus Strain DSM 3638 (zhanglab/GEM-iPfu), a genome-scale metabolic model of an organism or community that the file does not name. It holds 24 reactions and 18 genes.

1. L-Leucine:2-oxoglutarate aminotransferase (BcAT) (R01090), EC 2.6.1.-
   2-Oxoglutarate (Akg) + L-Leucine (Leu-L) <=> L-Glutamic acid (Glu-L) + 4-Methyl-2-oxopentanoate  (cytosol)
   Genes: PF0121
   Evidence: PMID 24687296

2. L-Valine:2-oxoglutarate aminotransferase (BcAT) (R01214)
   2-Oxoglutarate (Akg) + L-Valine (Val-L) <=> L-Glutamic acid (Glu-L) + 2-Oxoisovalerate (OxoIV)  (cytosol)
   Genes: PF0121
   Evidence: PMID 24687296

3. L-Isoleucine:2-oxoglutarate aminotransferase (BcAT) (R02199), EC 2.6.1.-
   2-Oxoglutarate (Akg) + L-Isoleucine (Ile-L) <=> L-Glutamic acid (Glu-L) + (S)-3-Methyl-2-oxopentanoate (OxoIC)  (cytosol)
   Genes: PF0121
   Evidence: PMID 24687296

4. L-Methionine:2-oxoglutarate aminotransferase (BcAT) (metAT), EC 2.6.1.-
   2-Oxoglutarate (Akg) + L-Methionine (Met-L) <=> L-Glutamic acid (Glu-L) + 4-Methylthio-2-oxobutanoic acid  (cytosol)
   Genes: PF0121
   Evidence: PMID 24687296

5. L-Isoleucine:tRNA(Ile) ligase (AMP-forming) (R03656), EC 6.1.1.5
   ATP + L-Isoleucine (Ile-L) + tRNA(Ile) <=> Diphosphate + AMP + L-Isoleucyl-tRNA(Ile)  (cytosol)
   Genes: PF1096

6. L-Leucine:tRNA(Leu) ligase (AMP-forming) (R03657), EC 6.1.1.4
   ATP + L-Leucine (Leu-L) + tRNA(Leu) <=> Diphosphate + AMP + L-Leucyl-tRNA(Leu)  (cytosol)
   Genes: PF0890

7. L-Valine:tRNAVal ligase (AMP-forming) (R03665), EC 6.1.1.9
   ATP + L-Valine (Val-L) + tRNA(Val) <=> Diphosphate + AMP + L-Valyl-tRNA(Val)  (cytosol)
   Genes: PF0290

8. (R)-2-Methylmalate hydro-lyase (2-methylmaleate-forming) (R03896), EC 4.2.1.35
   D-Citramalate <=> H2O + Citraconic acid  (cytosol)
   Genes: (PF1680 and PF1679) or (PF0939 and PF0938)
   Evidence: PMID 17767731, 17449626
   Note: "another potential enzyme is PF1142. Here only keep the genes based on Literature."

9. 2-Isopropylmalate hydrolyase (LeuC) (R03968), EC 4.2.1.33
   3-Carboxy-3-hydroxy-4-methylpentanoate <=> H2O + 2-Isopropylmaleate  (cytosol)
   Genes: (PF1680 and PF1679) or (PF0939 and PF0938)
   Evidence: PMID 17767731, 17449626
   Note: "psammotate from iMAC868 annotated this reaction with the gene PF1142. But changed gene-associations based on the literature."

10. 3-Isopropylmalate hydrolyase (LeuD) (R04001), EC 4.2.1.33
   (2R,3S)-3-Isopropylmalate <=> H2O + 2-Isopropylmaleate  (cytosol)
   Genes: (PF1680 and PF1679) or (PF0939 and PF0938)
   Evidence: PMID 17767731, 17449626

11. (2R,3S)-3-isopropylmalate:NAD+ oxidoreductase (R04426), EC 1.1.1.85
   NAD + (2R,3S)-3-Isopropylmalate <=> NADH + Proton (H+) + (2S)-2-Isopropyl-3-oxosuccinate  (cytosol)
   Genes: PF0940
   Evidence: PMID 15845397
   Note: "the ortholog gene in P. horikoshii (PH1722) encodes a bifunctional isocitrate-homoisocitrate dehydrogenase (ec 1.1.1.286), supported by pmid:15845397, which have 0.37 similarity for PF0940. But PF0940 is annotated as the mono function of ec 1.1.1.85."

12. (R)-2,3-Dihydroxy-3-methylbutanoate:NADP+ oxidoreductase (isomerizing) (R04440), EC 1.1.1.86
   NADP + (R)-2,3-Dihydroxy-3-methylbutanoate <=> NADPH + Proton (H+) + 3-Hydroxy-3-methyl-2-oxobutanoic acid  (cytosol)
   Genes: PF0936

13. (R)-2,3-Dihydroxy-3-methylpentanoate:NADP+ oxidoreductase (isomerizing) (R05068), EC 1.1.1.86
   NADP + (R)-2,3-Dihydroxy-3-methylpentanoate <=> NADPH + Proton (H+) + (R)-3-Hydroxy-3-methyl-2-oxopentanoate  (cytosol)
   Genes: PF0936

14. (S)-2-Aceto-2-hydroxybutanoate:NADP+ oxidoreductase (isomerizing) (R05069), EC 1.1.1.86, 5.4.99.3
   (S)-2-Aceto-2-hydroxybutanoate <=> (R)-3-Hydroxy-3-methyl-2-oxopentanoate  (cytosol)
   Genes: PF0936

15. (S)-2-Acetolactate methylmutase (R05071), EC 1.1.1.86, 5.4.99.3
   (S)-2-Acetolactate <=> 3-Hydroxy-3-methyl-2-oxobutanoic acid  (cytosol)
   Genes: PF0936

16. (R)-2,3-Dihydroxy-3-methylbutanoate hydro-lyase (R04441), EC 4.2.1.9
   (R)-2,3-Dihydroxy-3-methylbutanoate => H2O + 2-Oxoisovalerate (OxoIV)  (cytosol)
   Genes: PF0942

17. (R)-2,3-Dihydroxy-3-methylpentanoate hydro-lyase (R05070), EC 4.2.1.9
   (R)-2,3-Dihydroxy-3-methylpentanoate => H2O + (S)-3-Methyl-2-oxopentanoate (OxoIC)  (cytosol)
   Genes: PF0942

18. pyruvate:2-oxobutanoate acetaldehydetransferase (decarboxylating) (R08648), EC 2.2.1.6
   Pyruvate (Pyr) + 2-Oxobutanoate => CO2 + (S)-2-Aceto-2-hydroxybutanoate  (cytosol)
   Genes: PF0935
   Note: "TPP-dependent enzymatic reaction (R00014+R04673)"

19. ADP-dependent isobutyrate CoA synthetase (ACS1-A, ACS5-A) (acs3), EC 6.2.1.13
   ADP + Phosphate + Isobutyryl-CoA (ibcoa) => ATP + Coenzyme A (CoA) + 2-Methylpropanoate  (cytosol)
   Genes: PF1837 and (PF1838 or PF1540)
   Evidence: PMID 24669200

20. GDP-dependent isobutyrate CoA synthetase (ACS1-G, ACS5-G) (acs3G), EC 6.2.1.13
   Phosphate + GDP + Isobutyryl-CoA (ibcoa) => Coenzyme A (CoA) + GTP + 2-Methylpropanoate  (cytosol)
   Genes: PF1787 and (PF1838 or PF1540)
   Evidence: PMID 24669200

21. ADP-dependent Isovalerate:CoA synthetase (ACS2-A, ACS5-A) (acs4), EC 6.2.1.13
   ADP + Phosphate + Isovaleryl-CoA (IvCoA) => ATP + Coenzyme A (CoA) + Isovalerate  (cytosol)
   Genes: PF1837 and (PF1838 or PF0532)
   Evidence: PMID 24669200

22. GDP-dependent Isovalerate:CoA synthetase (ACS2-G, ACS3-G, ACS5-G) (acs4G), EC 6.2.1.13
   Phosphate + GDP + Isovaleryl-CoA (IvCoA) => Coenzyme A (CoA) + GTP + Isovalerate  (cytosol)
   Genes: PF1787 and (PF1838 or PF0233 or PF0532)
   Evidence: PMID 24669200

23. ADP-dependent 2-Methylbutyrate:CoA synthetase (ACS2-A, ACS5-A) (acs5), EC 6.2.1.13
   ADP + Phosphate + (S)-2-Methylbutanoyl-CoA (mbcoa) => ATP + Coenzyme A (CoA) + 2-Methylbutyrate  (cytosol)
   Genes: PF1837 and (PF1838 or PF0532)
   Evidence: PMID 24669200

24. GDP-dependent 2-Methylbutyrate:CoA synthetase (ACS2-G, ACS5-G) (acs5G), EC 6.2.1.13
   Phosphate + GDP + (S)-2-Methylbutanoyl-CoA (mbcoa) => Coenzyme A (CoA) + GTP + 2-Methylbutyrate  (cytosol)
   Genes: PF1787 and (PF1838 or PF0532)
   Evidence: PMID 24669200

Genes: PF0121, PF1096, PF0890, PF0290, PF1680, PF1679, PF0939, PF0938, PF0940, PF0936, PF0942, PF0935, PF1837, PF1838, PF1540, PF1787, PF0532, PF0233